One subsystem of KBase model GCF_001702135.1, a genome-scale metabolic model of Fructilactobacillus lindneri: 7 reactions and 5 genes.
The model file names no subsystems; reactions are grouped by the subsystem or pathway that their identifiers have in BiGG, VMH, KEGG or MetaCyc, so a group may be only a fragment of its pathway.

1. ATP:4-amino-5-hydroxymethyl-2-methylpyrimidine 5-phosphotransferase, EC 2.7.1.49
   ATP + Toxopyrimidine <-> ADP + H+ + 4-Amino-5-phosphomethyl-2-methylpyrimidine  (cytosol)
   Genes: AYR59_RS02820 and AYR59_RS03055

2. ATP:4-amino-2-methyl-5-phosphomethylpyrimidine phosphotransferase, EC 2.7.4.7
   ATP + H+ + 4-Amino-5-phosphomethyl-2-methylpyrimidine <-> ADP + 4-Amino-2-methyl-5-diphosphomethylpyrimidine  (cytosol)
   Genes: AYR59_RS02820 and AYR59_RS03055

3. 2-methyl-4-amino-5-hydroxymethylpyrimidine-diphosphate:4-methyl-5-(2-phosphoethyl)-thiazole 2-methyl-4-aminopyridine-5-methenyltransferase, EC 2.5.1.3
   4-Methyl-5--2-phosphoethyl-thiazole + 4-Amino-2-methyl-5-diphosphomethylpyrimidine <-> PPi + Thiamine phosphate  (cytosol)
   Genes: AYR59_RS02825

4. ATP:thiamin-phosphate phosphotransferase, EC 2.7.4.16
   ATP + H+ + Thiamine phosphate -> ADP + TPP  (cytosol)

5. ATP:thiamine diphosphotransferase, EC 2.7.6.2
   ATP + Thiamin <-> AMP + TPP + H+  (cytosol)
   Genes: AYR59_RS05685

6. ATP:4-methyl-5-(2-hydroxyethyl)-thiazole 2-phosphotransferase, EC 2.7.1.50
   ATP + 4-Methyl-5--2-hydroxyethyl-thiazole <-> ADP + H+ + 4-Methyl-5--2-phosphoethyl-thiazole  (cytosol)
   Genes: AYR59_RS02830

7. 1-Deoxy-D-xylulose-5-phosphate pyruvate-lyase (carboxylating), EC 2.2.1.7
   Pyruvate + H+ + Glyceraldehyde3-phosphate -> CO2 + 1-deoxy-D-xylulose5-phosphate  (cytosol)

Subsystem: Thiamine metabolism